Pentose and glucuronate interconversions - Rhodococcus aetherivorans PSBB011
KEGG pathway raet00040
Organism: Rhodococcus aetherivorans PSBB011
Genes are placed on KEGG's reference pathway by orthology. The organism may not use every step.
Only part of this genome's gene assignments is listed here.
Class: Metabolism > Carbohydrate metabolism

[Reactions]
D-Xylulose <=> D-Xylulose 5-phosphate. ATP + D-Xylulose <=> ADP + D-Xylulose 5-phosphate (R01639, EC 2.7.1.17). Catalysed by xylulokinase: xylB (JQ505_22710).
